Path2Models BMID000000142538: beta-Alanine metabolism
Organism: Oligotropha carboxidovorans (strain OM4)
8 reactions and 7 genes.
The model assigns no subsystems; reactions are grouped by the KEGG pathway of their KEGG reaction, so a group may be only a fragment of its pathway. Arrows are two-way because the pipeline did not curate directions.

1. S-adenosylmethioninamine:spermidine 3-aminopropyltransferase (MNXR4895_i), EC 2.5.1.16, 2.5.1.22
   H(+) + 5'-S-methyl-5'-thioadenosine + spermine(4+) <=> spermidine(3+) + S-adenosylmethioninaminium  (intracellular)
   Genes: OCA4_c20040

2. 3-Hydroxypropionyl-CoA hydro-lyase (MNXR4458_i), EC 4.2.1.116, 4.2.1.17
   H2O + acryloyl-CoA(4-) <=> 3-hydroxypropanoyl-CoA(4-)  (intracellular)
   Genes: OCA4_c27440

3. malonyl-CoA carboxy-lyase (acetyl-CoA-forming) (MNXR3439_i), EC 4.1.1.9
   H(+) + malonyl-CoA(5-) <=> CO(2) + acetyl-CoA(4-)  (intracellular)
   Genes: OCA4_c00070

4. 3-Oxopropanoate:NAD+ oxidoreductase (decarboxylating, CoA-acetylating) (MNXR3607_i), EC 1.2.1.-, 1.2.1.18, 1.2.1.27
   CoA + 3-oxopropanoate + NAD(+) <=> NADH(2-) + CO(2) + acetyl-CoA(4-)  (intracellular)
   Genes: OCA4_c06320 or OCA4_c11920

5. 3-Oxopropanoate:NADP+ oxidoreductase (decarboxylating, CoA-acetylating) (MNXR5704_i), EC 1.2.1.-, 1.2.1.18
   CO(2) + acetyl-CoA(4-) + NADPH <=> CoA + 3-oxopropanoate + NADP(+)  (intracellular)
   Genes: OCA4_c06320 or OCA4_c11920

6. L-Alanine:3-oxopropanoate aminotransferase (MNXR738_i), EC 2.6.1.18
   3-oxopropanoate + L-alanine zwitterion <=> beta-alanine zwitterion + pyruvate  (intracellular)
   Genes: OCA4_c08860

7. (R)-Pantoate:beta-alanine ligase (AMP-forming) (MNXR4088_i), EC 6.3.2.1
   H(+) + diphosphate(3-) + AMP + (R)-pantothenate <=> beta-alanine zwitterion + ATP + (R)-pantoate  (intracellular)
   Genes: OCA4_c22480

8. beta-alanine:2-oxoglutarate aminotransferase (MNXR32735_i), EC 2.6.1.19, 2.6.1.55
   3-oxopropanoate + L-glutamate <=> beta-alanine zwitterion + 2-oxoglutarate  (intracellular)
   Genes: OCA4_c08860